Transport, extracellular in an organism or community that the file does not name
Subsystem of SRR9205993.asm1 (Gibbons-Lab/2021_microbiome_course_data), a genome-scale metabolic model of an organism or community that the file does not name. It holds 38 reactions and 20 genes.
The model file names no subsystems; reactions are grouped by the subsystem or pathway that their identifiers have in BiGG, VMH, KEGG or MetaCyc, so a group may be only a fragment of its pathway.

- L Arabinitol [extracellular space] ⇌ L Arabinitol [cytosol]. L arabinitol transport via passive diffusion, no gene assigned.
- Acetaldehyde [extracellular space] ⇌ Acetaldehyde [cytosol]. Acetaldehyde reversible transport, spontaneous (no gene).
- N-Acetyl-D-mannosamine [extracellular space] + Phosphoenolpyruvate [cytosol] → N-Acetyl-D-mannosamine 6-phosphate [cytosol] + Pyruvate [cytosol]. N-acetyl-D-mannosamine transport via PTS, encoded by k141_43_31.
- L-Alanine [extracellular space] + H+ [extracellular space] → L-Alanine [cytosol] + H+ [cytosol]. L alanine reversible transport via proton symport, encoded by k141_33_5.
- L-Alanine [extracellular space] + Sodium [extracellular space] → L-Alanine [cytosol] + Sodium [cytosol]. Alanine-Sodium symporter, encoded by k141_25_52 or k141_33_5 or k141_7_145.
- L-Arginine [extracellular space] + H+ [extracellular space] → L-Arginine [cytosol] + H+ [cytosol]. L arganine reversible transport via proton symport, encoded by k141_7_145.
- L-Arginine [extracellular space] ⇌ L-Arginine [cytosol]. ARGtiDF, encoded by k141_7_145.
- L-Asparagine [extracellular space] + Sodium [extracellular space] → L-Asparagine [cytosol] + Sodium [cytosol]. L-asparagine transport in via sodium symport, encoded by k141_25_52.
- Benzoate [extracellular space] ⇌ Benzoate [cytosol]. Benzoate transport (diffusion), spontaneous (no gene).
- ATP [cytosol] + 2 Calcium [cytosol] + H2O [cytosol] → ADP [cytosol] + 2 Calcium [extracellular space] + H+ [extracellular space] + Phosphate [cytosol]. CAATPS, encoded by k141_24_40.
- CO2 [extracellular space] ⇌ CO2 [cytosol]. CO2 transporter via diffusion, spontaneous (no gene).
- Ethanolamine [extracellular space] ⇌ Ethanolamine [cytosol]. Ethanolamine transport via diffusion  extracellular, no gene assigned.
- Fe2+ [extracellular space] → Fe2+ [cytosol]. Iron  II  transport, encoded by k141_21_51 or k141_21_52 or k141_21_53 or k141_7_138.
- D-Fructose [extracellular space] + Phosphoenolpyruvate [cytosol] → D-Fructose 6-phosphate [cytosol] + Pyruvate [cytosol]. Fructose transport via PEP:Pyr PTS (f6p generating), encoded by k141_43_312.
- D-Glucose [extracellular space] + H+ [extracellular space] → D-Glucose [cytosol] + H+ [cytosol]. D-glucose transport in via proton symport, encoded by k141_33_188.
- Glycine [extracellular space] + H+ [extracellular space] → Glycine [cytosol] + H+ [cytosol]. Glycine reversible transport via proton symport, encoded by k141_33_5.
- Glycine [extracellular space] + Sodium [extracellular space] → Glycine [cytosol] + Sodium [cytosol]. Glycine transport via sodium symport, encoded by k141_25_52 or k141_33_5.
- Guanine [extracellular space] ⇌ Guanine [cytosol]. Guanine transport, encoded by k141_43_270.
- H2O [extracellular space] ⇌ H2O [cytosol]. H2O transport via diffusion, encoded by k141_33_188 (can also be spontaneous).
- 4-Aminobutanal [cytosol] ⇌ 4-Aminobutanal [extracellular space]. HMR 9638, no gene assigned.
- H+ [extracellular space] + Potassium [extracellular space] → H+ [cytosol] + Potassium [cytosol]. Potassium reversible transport  via proton symport, encoded by k141_7_195 or k141_7_237.
- L-Lysine [extracellular space] ⇌ L-Lysine [cytosol]. LYStiDF, encoded by k141_7_145.
- H+ [extracellular space] + D-Mannose [extracellular space] → H+ [cytosol] + D-Mannose [cytosol]. D mannose transport in via proton symport, encoded by k141_27_176.
- Sodium [extracellular space] → Sodium [cytosol]. Sodium transport (uniport), encoded by k141_33_188.
- H+ [extracellular space] + Sodium [cytosol] → H+ [cytosol] + Sodium [extracellular space]. Sodium proton antiporter  HNA is 11, encoded by k141_12_38 or k141_37_118 or k141_7_139.
- Nicotinamide [extracellular space] ⇌ Nicotinamide [cytosol]. Nicotinamide acid uptake, no gene assigned.
- Octadecenoate (n-C18:1) [extracellular space] ⇌ Octadecenoate (n-C18:1) [cytosol]. Octadecenoate  n C181  transport in via uniport, no gene assigned.
- Phenylacetaldehyde [cytosol] ⇌ Phenylacetaldehyde [extracellular space]. Phenylacetaldehyde transport  extracellular, no gene assigned.
- Protoheme [extracellular space] ⇌ Protoheme [cytosol]. Heme transport, no gene assigned.
- H+ [extracellular space] + Phosphate [extracellular space] → H+ [cytosol] + Phosphate [cytosol]. Phosphate reversible transport via symport, encoded by k141_6_123.
- H+ [extracellular space] + L-Proline [extracellular space] → H+ [cytosol] + L-Proline [cytosol]. L proline reversible transport via proton symport, encoded by k141_6_11 or k141_7_145.
- Pyridoxine [extracellular space] ⇌ Pyridoxine [cytosol]. Pyridoxine transport via diffusion, no gene assigned.
- H+ [extracellular space] + Spermidine [cytosol] → H+ [cytosol] + Spermidine [extracellular space]. Spermidine transport in via proton antiport, no gene assigned.
- Thymine [extracellular space] ⇌ Thymine [cytosol]. Thymine reversible transport via facilated diffusion, encoded by k141_43_270.
- Uracil [extracellular space] ⇌ Uracil [cytosol]. Uracil transport via facilated diffusion, encoded by k141_43_270.
- Urea [extracellular space] ⇌ Urea [cytosol]. Urea transport via facilitate diffusion, encoded by k141_33_188.
- Ornithine [extracellular space] ⇌ Ornithine [cytosol]. Ornithine transport via diffusion, encoded by k141_7_145.
- Ornithine [cytosol] + Putrescine [extracellular space] ⇌ Ornithine [extracellular space] + Putrescine [cytosol]. Putrescine/ornithine antiporter, no gene assigned.